1033743.3 (emmamglass/ProbioticsAndWomensHealth): Taurine and hypotaurine metabolism
Organism: Paenibacillus senegalensis JC66
3 reactions and 5 genes.
The model file names no subsystems; reactions are grouped by the subsystem or pathway that their identifiers have in BiGG, VMH, KEGG or MetaCyc, so a group may be only a fragment of its pathway.
The model names genes by KEGG entries, such as blr:BRLA_c042270. These are probably homologs, not this organism's own genes.

1. Acetate Kinase (Ec:2.7.2.1) (rxn34299_c), EC 2.7.2.15
   ATP + Acetate <=> Acetylphosphate + ADP  (cytosol)
   Genes: blr:BRLA_c042270

2. (5-L-Glutamyl)-Peptide:Taurine 5-Glutamyltransferase (rxn06025_c), EC 2.3.2.2
   Taurine + (5-L-Glutamyl)-peptide <=> 5-Glutamyl-taurine + Peptide  (cytosol)
   Genes: hhd:HBHAL_4230 or play:DNR44_006920 or ntr:B0W44_08545

3. Taurine, 2-oxoglutarate:O2 oxidoreductase (sulfite-forming) (rxn03630_c), EC 1.14.11.17
   O2 + 2-Oxoglutarate + Taurine => Aminoacetaldehyde + CO2 + Succinate + Sulfite  (cytosol)
   Genes: palh:B1H58_05780